One subsystem of Sporosarcina_sp_MAG_02_testmultiplegenomes (TheMEMOLab/SalmonMicrobialGenomeAtlas_SMGA), a genome-scale metabolic model of an organism or community that the file does not name: 5 reactions and 10 genes.

- Butanoyl-CoA + FAD ⇌ crotonoyl-CoA(4-) + FADH2 in the cytosol. acyl-CoA dehydrogenase (butanoyl-CoA) (EC 1.3.3.6, 1.3.8.1, 1.3.8.7), encoded by (Sporosarcina_sp._MAG_02__testmultiplegenomes.RAST.CDS.1965 or Sporosarcina_sp._MAG_02__testmultiplegenomes.RAST.CDS.1964) or (Sporosarcina_sp._MAG_02__testmultiplegenomes.RAST.CDS.722 or Sporosarcina_sp._MAG_02__testmultiplegenomes.RAST.CDS.2976 or Sporosarcina_sp._MAG_02__testmultiplegenomes.RAST.CDS.1611 or Sporosarcina_sp._MAG_02__testmultiplegenomes.RAST.CDS.1137).
- FAD + glutaryl-CoA(5-) + H+ → crotonoyl-CoA(4-) + CO2 + FADH2 in the cytosol. glutaryl-CoA dehydrogenase, encoded by Sporosarcina_sp._MAG_02__testmultiplegenomes.RAST.CDS.1137 or Sporosarcina_sp._MAG_02__testmultiplegenomes.RAST.CDS.722 or Sporosarcina_sp._MAG_02__testmultiplegenomes.RAST.CDS.1611 or Sporosarcina_sp._MAG_02__testmultiplegenomes.RAST.CDS.2976.
- Hydroxymethylglutaryl-CoA → Acetoacetate + Acetyl-CoA in the cytosol. Hydroxymethylglutaryl-CoA lyase (EC 4.1.3.4), encoded by Sporosarcina_sp._MAG_02__testmultiplegenomes.RAST.CDS.2282.
- Acetoacetyl-CoA + H+ + NADPH → (S)-3-hydroxybutanoyl-CoA(4-) + NADP+ in the cytosol. acetoacetyl-CoA reductase reversible, encoded by Sporosarcina_sp._MAG_02__testmultiplegenomes.RAST.CDS.1963 or Sporosarcina_sp._MAG_02__testmultiplegenomes.RAST.CDS.1478.
- H2O + NADP+ + Succinic semialdehyde ⇌ 2 H+ + NADPH + Succinate in the cytosol. succinate-semialdehyde dehydrogenase (NADP), reversible, encoded by Sporosarcina_sp._MAG_02__testmultiplegenomes.RAST.CDS.2397.

Genes: Sporosarcina_sp._MAG_02__testmultiplegenomes.RAST.CDS.1965, Sporosarcina_sp._MAG_02__testmultiplegenomes.RAST.CDS.1964, Sporosarcina_sp._MAG_02__testmultiplegenomes.RAST.CDS.722, Sporosarcina_sp._MAG_02__testmultiplegenomes.RAST.CDS.2976, Sporosarcina_sp._MAG_02__testmultiplegenomes.RAST.CDS.1611, Sporosarcina_sp._MAG_02__testmultiplegenomes.RAST.CDS.1137, Sporosarcina_sp._MAG_02__testmultiplegenomes.RAST.CDS.2282, Sporosarcina_sp._MAG_02__testmultiplegenomes.RAST.CDS.1963, Sporosarcina_sp._MAG_02__testmultiplegenomes.RAST.CDS.1478, Sporosarcina_sp._MAG_02__testmultiplegenomes.RAST.CDS.2397

Subsystem: Butanoate metabolism